Starch and sucrose metabolism in an organism or community that the file does not name
Subsystem of genome6 (anttonalberdi/metadeep), a genome-scale metabolic model of an organism or community that the file does not name. It holds 4 reactions and 9 genes.
The model file names no subsystems; reactions are grouped by the subsystem or pathway that their identifiers have in BiGG, VMH, KEGG or MetaCyc, so a group may be only a fragment of its pathway.

1. sucrase
   isomaltose + H2O -> α-D-glucopyranose + D-glucopyranose  (cytosol)
   Genes: (NODE_329_length_51103_cov_29.279678_20) or (NODE_153_length_79211_cov_28.097251_63) or (NODE_191_length_71098_cov_32.988064_16)

2. amylomaltase
   maltopentaose + D-glucopyranose <-> maltotetraose + maltose  (cytosol)
   Genes: (NODE_139_length_82160_cov_33.505487_49) or (NODE_436_length_42537_cov_29.867944_22)

3. amylomaltase
   maltohexaose + D-glucopyranose <-> maltopentaose + maltose  (cytosol)
   Genes: (NODE_139_length_82160_cov_33.505487_49) or (NODE_436_length_42537_cov_29.867944_22)

4. α-amylase
   a (1→4)-α-D-glucan + H2O -> a (1→4)-α-D-glucan  (cytosol)
   Genes: (NODE_191_length_71098_cov_32.988064_16) or (NODE_37_length_120938_cov_34.814391_51) or (NODE_329_length_51103_cov_29.279678_20) or (NODE_153_length_79211_cov_28.097251_63) or (NODE_191_length_71098_cov_32.988064_7) or (NODE_83_length_98646_cov_32.917913_58) or (NODE_133_length_83650_cov_31.370740_82)